One subsystem of ectocyc_23_juillet_correct_with_REVERSE (sthiele/pyasp), a genome-scale metabolic model of an organism or community that the file does not name: 3 reactions.
The model file names no subsystems; reactions are grouped by the subsystem or pathway that their identifiers have in BiGG, VMH, KEGG or MetaCyc, so a group may be only a fragment of its pathway.

1. S-(hydroxymethyl)glutathione dehydrogenase
   S-hydroxymethylglutathione: C11H18N3O7S + NAD(P)+: => S-formylglutathione: C11H16N3O7S + NAD(P)H: + H+: H  (CCO-CYTOSOL)

2. S-Formylglutathione hydrolase
   S-formylglutathione: C11H16N3O7S + H2O: H2O => H+: H + formate: CHO2 + glutathione: C10H16N3O6S  (CCO-CYTOSOL)

3. S-(hydroxymethyl)glutathione synthase
   S-hydroxymethylglutathione: C11H18N3O7S <=> formaldehyde: CH2O + glutathione: C10H16N3O6S  (CCO-CYTOSOL)

Subsystem: formaldehyde oxidation II (glutathione-dependent)